Tryptophan metabolism in Campylobacter coli Z163
Subsystem of AGORA2 Campylobacter coli Z163, a genome-scale metabolic model of Campylobacter coli Z163, version 2.01. It holds 13 reactions and 19 genes.

reaction | equation | compartment | EC | gene rule | PMID
2-Aminomuconate Reductase | 2-aminomuconate(2-) + H2O + H+ + NADPH -> 2-oxoadipate(2-) + NADP+ + Ammonium | cytosol | 1.5.1.- | WP_002781192.1 | -
anthranilate synthase | chorismate + L-glutamine -> anthranilate + L-glutamate + H+ + Pyruvate | cytosol | 4.1.3.27 | 887314.3.11_1.peg or 887314.3.12_2_5.peg | -
anthranilate phosphoribosyltransferase | anthranilate + 5-Phospho-alpha-D-ribose 1-diphosphate -> Diphosphate + N-(5-Phospho-D-ribosyl)anthranilate | cytosol | 2.4.2.18 | 887314.3.12_2_5.peg | -
phosphoribosylanthranilate isomerase | N-(5-Phospho-D-ribosyl)anthranilate <-> 1-(2-Carboxyphenylamino)-1-deoxy-D-ribulose 5-phosphate | cytosol | 5.3.1.24 | 887314.3.13_6.peg | -
indole-3-glycerol-phosphate synthase | 1-(2-Carboxyphenylamino)-1-deoxy-D-ribulose 5-phosphate + H+ -> C-(3-Indolyl)-glycerol 3-phosphate + CO2 + H2O | cytosol | 4.1.1.48 | 887314.3.850_9.peg | -
tryptophan synthase (indoleglycerol phosphate) | C-(3-Indolyl)-glycerol 3-phosphate + L-serine -> Glyceraldehyde 3-phosphate + H2O + L-tryptophan | cytosol | 4.2.1.20 | 887314.3.14_11.peg or 887314.3.15_10.peg | -
(1S,2R)-1-C-(indol-3-yl)glycerol 3-phosphate | C-(3-Indolyl)-glycerol 3-phosphate <-> Glyceraldehyde 3-phosphate + Indole | cytosol | 4.2.1.20 | (CCO100_RS08630 and CCO100_RS08625) or CCO100_RS00880 | -
tryptophan synthase (indole) | Indole + L-serine -> H2O + L-tryptophan | cytosol | 4.2.1.122, 4.2.1.20 | (CCO100_RS08630 and CCO100_RS08625) or CCO100_RS00880 | -
anthranilate synthase 2 | chorismate + Ammonium -> anthranilate + H2O + H+ + Pyruvate | cytosol | 4.1.3.27 | (CCO100_RS08645 and CCO100_RS08640) or (prpB or CCO100_RS07945) | -
5-(2-Formylethyl)-4,6-dihydroxypicolinate: NADP+ Oxidoreductase | 5-(beta-Formylethyl)-4,6-dihydroxypicolinate + H2O + NADP+ <-> 5-(beta-Carboxyethyl)-4,6-dihydroxypicolinate + 2 H+ + NADPH | cytosol | - | WP_002783302.1 or CCO100_RS01865 | -
5-(2-Formylethyl)-4,6-dihydroxypicolinate: NAD+ Oxidoreductase | 5-(beta-Formylethyl)-4,6-dihydroxypicolinate + H2O + NAD+ <-> 5-(beta-Carboxyethyl)-4,6-dihydroxypicolinate + 2 H+ + NADH | cytosol | - | WP_002783302.1 or CCO100_RS01865 | -
Catalase | 2 3-hydroxyanthranilate + 4 O2 -> Cinnavalininate + 2 Hydrogen peroxide + 4 H+ + 2 superoxide | cytosol | 1.11.1.6 | WP_002783865.1 or CCO100_RS06365 | -
Picolinic Acid Decarboxylase | cis,cis-2-amino-3-(3-oxoprop-1-enyl)but-2-enedioate + H+ -> 2-aminomuconate 6-semialdehyde(1-) + CO2 | cytosol | 4.1.1.45 | pckA | -